Ubiquinone synthesis in Homo sapiens
Subsystem of blankName (QuantitativeBiology/ai-hackathon-humangem), a genome-scale metabolic model of Homo sapiens. It holds 10 reactions and 3 genes.

1. 3- (4-Hydroxyphenyl-)Lactate Formation (MAR00040)
   4-hydroxyphenylpyruvate + H+ + NADH -> NAD+ + 4-hydroxyphenyllactate  (mitochondria)
   Evidence: PMID 11583838, 12232327
   MetaNetX MNXR94842

2. 4-Hydroxycinnamate Formation (MAR01724)
   4-hydroxyphenyllactate -> H2O + 4-coumarate  (mitochondria)
   Evidence: PMID 11583838, 12232327
   MetaNetX MNXR104661

3. P-Coumaroyl Coenzyme A Formation (MAR00135), EC 6.2.1.12
   ATP + CoA + 4-coumarate -> AMP + PPi + 4-coumaroyl-CoA  (mitochondria)
   Evidence: PMID 11583838, 12232327
   MetaNetX MNXR94998

4. 4-Hydroxybenzoyl Coenzyme A Formation (MAR00047)
   CoA + H2O + NAD+ + 4-coumaroyl-CoA -> acetyl-CoA + H+ + NADH + 4-hydroxybenzoyl-CoA  (mitochondria)
   Evidence: PMID 11583838, 12232327
   MetaNetX MNXR95010

5. 4-Hydroxybenzoate Formation (MAR00048)
   H2O + 4-hydroxybenzoyl-CoA -> 4-hydroxybenzoate + CoA + H+  (mitochondria)
   Evidence: PMID 11583838, 12232327
   Rhea 11949, 11948; MetaNetX MNXR95011

6. Hydroxylation of 3-Decaprenyl-4-Hydroxybenzoate (NADH) (MAR00041)
   3-decaprenyl-4-hydroxybenzoate + H+ + NADH + O2 -> 3,4-dihydroxy-5-all-trans-decaprenylbenzoate + H2O + NAD+  (mitochondria)
   Evidence: PMID 11051212
   MetaNetX MNXR94864

7. Ubiquinone Biosynthesis Monooxgenase Coq6 (MAR00133)
   2-methoxy-6-(all-trans-decaprenyl)phenol + O2 -> H2O + 2-Decaprenyl-6-Methoxy-1,4-Benzoquinone  (mitochondria)
   Genes: COQ6
   Evidence: PMID 11051212, 1965190, 7380842
   MetaNetX MNXR96852

8. Ubiquinone Biosynthesis Methyltransferase Coq5 (MAR00132)
   SAM + 2-Decaprenyl-6-Methoxy-1,4-Benzoquinone -> H+ + SAH + 2-Decaprenyl-6-Methoxy-3-Methyl-1,4-Benzoquinone  (mitochondria)
   Evidence: PMID 10777520, 1965190, 7380842
   MetaNetX MNXR96851

9. Ubiquinone Biosynthesis Coq7 (MAR00134), EC 3.1.1.1
   H+ + NADPH + O2 + 2-Decaprenyl-6-Methoxy-3-Methyl-1,4-Benzoquinone -> H2O + NADP+ + 2-Decaprenyl-5-Hydroxy-6-Methoxy-3-Methyl-1,4-Benzoquinone  (mitochondria)
   Genes: COQ7
   Evidence: PMID 11051212, 1965190, 7380842
   MetaNetX MNXR96853

10. Methyltransferase Coq3 (MAR00131)
   SAM + 2-Decaprenyl-5-Hydroxy-6-Methoxy-3-Methyl-1,4-Benzoquinone -> H+ + SAH + ubiquinone  (mitochondria)
   Genes: COQ3
   Evidence: PMID 10777520, 11051212, 1965190, 7380842
   MetaNetX MNXR96850

Genes: COQ3, COQ6, COQ7